# Nicotinate and nicotinamide metabolism - Bifidobacterium adolescentis BBMN23
KEGG pathway bado00760
Organism: Bifidobacterium adolescentis BBMN23 (Prokaryotes > Bacteria > Actinomycetota > Bifidobacterium)
The steps and any description are KEGG's general ones. This genome's genes are matched to them by orthology.
Only part of this genome's gene assignments is listed here.
Class: Metabolism > Metabolism of cofactors and vitamins

## Reactions
Nicotinate D-ribonucleotide <=> Deamino-NAD+. ATP + Nicotinate D-ribonucleotide <=> Diphosphate + Deamino-NAD+ (R03005, EC 2.7.7.18). Catalysed by nicotinate-nucleotide adenylyltransferase: BBMN23_1025.
Deamino-NAD+ => NAD+. ATP + Deamino-NAD+ + L-Glutamine + H2O <=> AMP + Diphosphate + NAD+ + L-Glutamate (R00257, EC 6.3.5.1). Catalysed by NAD+ synthase (glutamine-hydrolysing): BBMN23_1136.
Nicotinate D-ribonucleotide <=> Nicotinate. Nicotinate D-ribonucleotide + Diphosphate + ADP + Orthophosphate <=> Nicotinate + 5-Phospho-alpha-D-ribose 1-diphosphate + ATP + H2O + H+ (R01724, EC 6.3.4.21). Catalysed by nicotinate phosphoribosyltransferase: BBMN23_0255.
Deamino-NAD+ => Nicotinate D-ribonucleotide. Deamino-NAD+ + H2O <=> AMP + Nicotinate D-ribonucleotide (R03004, EC 3.6.1.22). Catalysed by NAD+ diphosphatase: BBMN23_1464.
Nicotinamide => Nicotinate. Nicotinamide + H2O <=> Nicotinate + Ammonia (R01268, EC 3.5.1.19). Catalysed by nicotinamidase/pyrazinamidase: BBMN23_0985.
NAD+ => Nicotinamide D-ribonucleotide. NAD+ + H2O <=> AMP + Nicotinamide D-ribonucleotide (R00103, EC 3.6.1.22). Catalysed by NAD+ diphosphatase: BBMN23_1464.
Nicotinamide D-ribonucleotide <=> NAD+. ATP + Nicotinamide D-ribonucleotide <=> Diphosphate + NAD+ (R00137, EC 2.7.7.18). Catalysed by nicotinate-nucleotide adenylyltransferase: BBMN23_1025.
NAD+ => NADP+. ATP + NAD+ <=> ADP + NADP+ (R00104, EC 2.7.1.23). Catalysed by NAD+ kinase: BBMN23_1047.
NAD+ => Nicotinamide. NAD+ + Histone N6-acetyl-L-lysine + H2O <=> Nicotinamide + Histone-L-lysine + O-Acetyl-ADP-ribose + H+ (R10633, EC 2.3.1.286). Catalysed by NAD-dependent protein deacetylase/lipoamidase: BBMN23_1741.
NAD+ => Nicotinamide. NAD+ + Protein N6-acetyl-L-lysine + H2O <=> Nicotinamide + Protein lysine + O-Acetyl-ADP-ribose + H+ (R10634, EC 2.3.1.286). Catalysed by NAD-dependent protein deacetylase/lipoamidase: BBMN23_1741.
NAD+ <=> NADP+. NADPH + NAD+ + H+ <=> NADP+ + NADH + H+ (R13176, EC 7.1.1.1). Catalysed by proton-translocating NAD(P)+ transhydrogenase subunit alpha: BBMN23_0847, BBMN23_0848; proton-translocating NAD(P)+ transhydrogenase subunit beta: BBMN23_0849.
Nicotinamide D-ribonucleotide => Nicotinate D-ribonucleotide. Nicotinamide D-ribonucleotide + H2O <=> Nicotinate D-ribonucleotide + Ammonia (R02322, EC 3.5.1.42). Catalysed by nicotinamide-nucleotide amidase: BBMN23_1169.
